D-galactose degradation I (Leloir pathway) in an organism or community that the file does not name
Subsystem of DP (cumbof/muODE), a genome-scale metabolic model of an organism or community that the file does not name. It holds 6 reactions and 3 genes.

- UDP-N-acetylglucosamine <=> UDP-N-acetyl-D-galactosamine in the cytosol. UDP-N-acetyl-D-glucosamine 4-epimerase (EC 5.1.3.7), encoded by DS996359_1_129.
- Glucose-1-phosphate <=> D-glucose-6-phosphate in the cytosol. alpha-D-Glucose 1-phosphate 1,6-phosphomutase (EC 5.4.2.2), encoded by DS996355_1_359 or DS996361_1_124.
- Ribose 1-phosphate <=> ribose-5-phosphate in the cytosol. D-Ribose 1,5-phosphomutase (EC 5.4.2.2), encoded by DS996355_1_359 or DS996361_1_124.
- alpha-D-Hexose 1-phosphate <=> alpha-D-Hexose 6-phosphate in the cytosol. alpha-D-Hexose 1-phosphate 1,6-phosphomutase (EC 5.4.2.2), encoded by DS996355_1_359 or DS996361_1_124.
- Glucose-1-phosphate <=> beta-D-Glucose 6-phosphate in the cytosol. alpha-D-glucose 1,6-phosphomutase (EC 5.4.2.2), encoded by DS996355_1_359 or DS996361_1_124.
- Ribose 1-phosphate <=> alpha-D-Ribose 5-phosphate in the cytosol. D-Ribose 1,5-phosphomutase (EC 5.4.2.2), encoded by DS996355_1_359 or DS996361_1_124.